# Monobactam biosynthesis - Pandoraea pnomenusa
KEGG pathway prb00261
Organism: Pandoraea pnomenusa (Prokaryotes > Bacteria > Betaproteobacteria > Pandoraea)
The steps and any description are KEGG's general ones. This genome's genes are matched to them by orthology.
Class: Metabolism > Biosynthesis of other secondary metabolites

Reactions
* L-Aspartate => 4-Phospho-L-aspartate. ATP + L-Aspartate <=> ADP + 4-Phospho-L-aspartate (R00480, EC 2.7.2.4). Catalysed by aspartate kinase: X636_20075.
* Sulfate => Adenylyl sulfate. ATP + Sulfate <=> Diphosphate + Adenylyl sulfate (R00529, EC 2.7.7.4). Catalysed by sulfate adenylyltransferase subunit 1: X636_16510; sulfate adenylyltransferase subunit 2: X636_16505.
* Pyruvate + L-Aspartate 4-semialdehyde => (2S,4S)-4-Hydroxy-2,3,4,5-tetrahydrodipicolinate. L-Aspartate 4-semialdehyde + Pyruvate <=> (2S,4S)-4-Hydroxy-2,3,4,5-tetrahydrodipicolinate + H2O (R10147, EC 4.3.3.7). Catalysed by 4-hydroxy-tetrahydrodipicolinate synthase: X636_15955, X636_17005, X636_19580, X636_23510, X636_23730.
* (2S,4S)-4-Hydroxy-2,3,4,5-tetrahydrodipicolinate => 2,3,4,5-Tetrahydrodipicolinate. 2,3,4,5-Tetrahydrodipicolinate + NAD+ + H2O <=> (2S,4S)-4-Hydroxy-2,3,4,5-tetrahydrodipicolinate + NADH + H+ (R04198, EC 1.17.1.8). Catalysed by 4-hydroxy-tetrahydrodipicolinate reductase: X636_07135.
* (2S,4S)-4-Hydroxy-2,3,4,5-tetrahydrodipicolinate => 2,3,4,5-Tetrahydrodipicolinate. 2,3,4,5-Tetrahydrodipicolinate + NADP+ + H2O <=> (2S,4S)-4-Hydroxy-2,3,4,5-tetrahydrodipicolinate + NADPH + H+ (R04199, EC 1.17.1.8). Catalysed by 4-hydroxy-tetrahydrodipicolinate reductase: X636_07135.

Other genes on the map
* X636_19925: aspartate-semialdehyde dehydrogenase [K00133; EC 1.2.1.11]
